One subsystem of SRR9274568.asm1 (Gibbons-Lab/2021_microbiome_course_data), a genome-scale metabolic model of an organism or community that the file does not name: 3 reactions and 2 genes.
The model file names no subsystems; reactions are grouped by the subsystem or pathway that their identifiers have in BiGG, VMH, KEGG or MetaCyc, so a group may be only a fragment of its pathway.

1. UDP-N-acetylglucosamine diphosphorylase
   N-Acetyl-D-glucosamine 1-phosphate + UTP + H+ → Diphosphate + UDP-N-acetyl-D-glucosamine  (cytosol)
   Genes: k141_17_84

2. UDP-N-acetylglucosamine 1-carboxyvinyltransferase
   Phosphoenolpyruvate + UDP-N-acetyl-D-glucosamine → Phosphate + UDP-N-acetyl-3-O-(1-carboxyvinyl)-D-glucosamine  (cytosol)
   Genes: k141_25_199

3. UDP-N-acetylglucosamine-N-acetylmuramyl-(pentapeptide)pyrophosphoryl-undecaprenol N-acetylglucosamine transferase
   Undecaprenyl-diphospho-N-acetylmuramoyl-L-alanyl-gamma-D-glutamyl-L-lysyl-D-alanyl-D-alanine + UDP-N-acetyl-D-glucosamine ⇌ Undecaprenyl-diphospho-N-acetylmuramoyl-(N-acetylglucosamine)-L-alanyl-gamma-D-glutamyl-L-lysyl-D-alanyl-D-alanine + UDP + H+  (cytosol)

Genes: k141_25_199, k141_17_84

Subsystem: Cell Wall/Membrane/Envelope Metabolism